Model Exported from COBRA Toolbox (emilpaulitz/PCM): Glucosinolate biosynthesis
Organism: Arabidopsis thaliana
3 reactions and 1 gene.

reaction | equation | compartment | EC | gene rule | PMID
R01090: L-Leucine:2-oxoglutarate aminotransferase | alpha-Ketoglutarate, 2-Oxoglutarate + L-Leucine <-> Glutamate + 4-Methyl-2-oxopentanoate | chloroplast | 2.6.1.42 | LOC11434910 | -
R01214: L-Valine:2-oxoglutarate aminotransferase | alpha-Ketoglutarate, 2-Oxoglutarate + L-Valine <-> Glutamate + 3-Methyl-2-oxobutanoate | chloroplast | 2.6.1.42 | LOC11434910 | -
R02199: L-Isoleucine:2-oxoglutarate aminotransferase | alpha-Ketoglutarate, 2-Oxoglutarate + H+, proton + L-Isoleucine <-> Glutamate + (S)-3-Methyl-2-oxopentanoic acid | chloroplast | 2.6.1.42 | LOC11434910 | -